Pathway: Ribosome biogenesis in eukaryotes - Nocardioides sp. Arc9.136
KEGG pathway nocr03008
Organism: Nocardioides sp. Arc9.136 (Prokaryotes > Bacteria > Actinomycetota > Nocardioides)
Genes are placed on KEGG's reference pathway by orthology. The organism may not use every step.
Only part of this genome's gene assignments is listed here.
Class: Genetic Information Processing > Translation

[Genes]
  rnc (OSR43_07195): ribonuclease III [K03685; EC 3.1.26.3]
  orn (OSR43_06255): oligoribonuclease [K13288; EC 3.1.-.-]
